Lipoic acid metabolism - Arsenophonus apicola aApi_AU
KEGG pathway aapc00785
Organism: Arsenophonus apicola aApi_AU (Prokaryotes > Bacteria > Enterobacteria > Arsenophonus)
Genes are placed on KEGG's reference pathway by orthology. The organism may not use every step.
Only part of this genome's gene assignments is listed here.
Class: Metabolism > Metabolism of cofactors and vitamins

Pyruvate oxidation, pyruvate => acetyl-CoA (module M00307, complete in this genome):
1. Pyruvate + Thiamin diphosphate => 2-(alpha-Hydroxyethyl)thiamine diphosphate. Pyruvate + Thiamin diphosphate <=> 2-(alpha-Hydroxyethyl)thiamine diphosphate + CO2 (R00014, EC 1.2.4.1). Catalysed by pyruvate dehydrogenase E1 component: aceE (QG404_05030).
2. 2-(alpha-Hydroxyethyl)thiamine diphosphate + Enzyme N6-(lipoyl)lysine <=> [Dihydrolipoyllysine-residue acetyltransferase] S-acetyldihydrolipoyllysine + Thiamin diphosphate (R03270, EC 1.2.4.1). Catalysed by pyruvate dehydrogenase E1 component: aceE.
3. [Dihydrolipoyllysine-residue acetyltransferase] S-acetyldihydrolipoyllysine => Acetyl-CoA + Enzyme N6-(dihydrolipoyl)lysine. Acetyl-CoA + Enzyme N6-(dihydrolipoyl)lysine <=> CoA + [Dihydrolipoyllysine-residue acetyltransferase] S-acetyldihydrolipoyllysine (R02569, EC 2.3.1.12). Catalysed by pyruvate dehydrogenase E2 component (dihydrolipoyllysine-residue acetyltransferase): aceF (QG404_05035).
  Alternative to steps 1-3: Pyruvate => Acetyl-CoA. Pyruvate + CoA + NAD+ <=> Acetyl-CoA + CO2 + NADH + H+ (R00209, EC 1.2.1.104). Catalysed by pyruvate dehydrogenase E1 component: aceE; dihydrolipoyl dehydrogenase: lpdA (QG404_05040); pyruvate dehydrogenase E2 component (dihydrolipoyllysine-residue acetyltransferase): aceF. Alternatively: 2 Reduced ferredoxin + Acetyl-CoA + CO2 + 2 H+ <=> 2 Oxidized ferredoxin + Pyruvate + CoA (R01196, EC 1.2.7.1). Catalysed by pyruvate-ferredoxin/flavodoxin oxidoreductase: nifJ (QG404_06030). Alternatively: Pyruvate + CoA + Oxidized flavodoxin <=> Acetyl-CoA + CO2 + Reduced flavodoxin (R10866, EC 1.2.8.1). Catalysed by pyruvate-ferredoxin/flavodoxin oxidoreductase: nifJ.
4. Enzyme N6-(dihydrolipoyl)lysine <=> Enzyme N6-(lipoyl)lysine. Enzyme N6-(dihydrolipoyl)lysine + NAD+ <=> Enzyme N6-(lipoyl)lysine + NADH + H+ (R07618, EC 1.8.1.4). Catalysed by dihydrolipoyl dehydrogenase: lpdA.

Lipoic acid biosynthesis, plants and bacteria, octanoyl-ACP => dihydrolipoyl-E2/H (module M00881, complete in this genome):
1. Octanoyl-[acp] => [Lipoyl-carrier protein E2]-N6-octanoyl-L-lysine. Octanoyl-[acp] + Lipoyl-carrier protein E2 <=> [Lipoyl-carrier protein E2]-N6-octanoyl-L-lysine + Acyl-carrier protein (R12427, EC 2.3.1.181). Catalysed by lipoyl(octanoyl) transferase: lipB (QG404_10895).
2. [Lipoyl-carrier protein E2]-N6-octanoyl-L-lysine => Enzyme N6-(dihydrolipoyl)lysine. [Lipoyl-carrier protein E2]-N6-octanoyl-L-lysine + [Fe-S] cluster scaffold protein carrying a [4Fe-4S]2+ cluster + 2 S-Adenosyl-L-methionine + 2 Reduced [2Fe-2S] ferredoxin + 8 H+ <=> Enzyme N6-(dihydrolipoyl)lysine + [Fe-S] cluster scaffold protein + 2 Hydrogen sulfide + 4 Fe2+ + 2 L-Methionine + 2 5'-Deoxyadenosine + 2 Oxidized [2Fe-2S] ferredoxin (R12423, EC 2.8.1.8). Catalysed by lipoyl synthase: lipA (QG404_10900).
3. From the substrate of step 1: Octanoyl-[acp] => [Glycine cleavage system H]-N6-octanoyl-L-lysine. Octanoyl-[acp] + Glycine cleavage system H <=> [Glycine cleavage system H]-N6-octanoyl-L-lysine + Acyl-carrier protein (R12428, EC 2.3.1.181). Catalysed by lipoyl(octanoyl) transferase: lipB.
4. [Glycine cleavage system H]-N6-octanoyl-L-lysine => Dihydrolipoylprotein. [Glycine cleavage system H]-N6-octanoyl-L-lysine + [Fe-S] cluster scaffold protein carrying a [4Fe-4S]2+ cluster + 2 S-Adenosyl-L-methionine + 2 Reduced [2Fe-2S] ferredoxin + 8 H+ <=> Dihydrolipoylprotein + [Fe-S] cluster scaffold protein + 2 Hydrogen sulfide + 4 Fe2+ + 2 L-Methionine + 2 5'-Deoxyadenosine + 2 Oxidized [2Fe-2S] ferredoxin (R12424, EC 2.8.1.8). Catalysed by lipoyl synthase: lipA.

Glycine cleavage system (module M00621, partly present):
1. Glycine + Lipoylprotein => [Protein]-S8-aminomethyldihydrolipoyllysine + CO2. Reaction R03425.
2. [Protein]-S8-aminomethyldihydrolipoyllysine + Tetrahydrofolate <=> Dihydrolipoylprotein + 5,10-Methylenetetrahydrofolate + Ammonia (R04125, EC 2.1.2.10). Catalysed by glycine cleavage system T protein (aminomethyltransferase): gcvT (QG404_05130).
3. Dihydrolipoylprotein <=> Lipoylprotein. Dihydrolipoylprotein + NAD+ <=> Lipoylprotein + NADH + H+ (R03815, EC 1.8.1.4). Catalysed by dihydrolipoyl dehydrogenase: lpdA.
4. From the substrate of step 2: Glycine + Tetrahydrofolate => Ammonia + 5,10-Methylenetetrahydrofolate. Glycine + Tetrahydrofolate + NAD+ <=> 5,10-Methylenetetrahydrofolate + Ammonia + CO2 + NADH + H+ (R01221, EC 1.4.1.27). Catalysed by dihydrolipoyl dehydrogenase: lpdA; glycine cleavage system T protein (aminomethyltransferase): gcvT.

Further reactions:
  2-Oxoglutarate + Thiamin diphosphate => 3-Carboxy-1-hydroxypropyl-ThPP. 2-Oxoglutarate + Thiamin diphosphate <=> 3-Carboxy-1-hydroxypropyl-ThPP + CO2 (R00621, EC 1.2.4.2). Catalysed by 2-oxoglutarate dehydrogenase E1 component: sucA (QG404_10630).
  3-Carboxy-1-hydroxypropyl-ThPP + Enzyme N6-(lipoyl)lysine <=> [Dihydrolipoyllysine-residue succinyltransferase] S-succinyldihydrolipoyllysine + Thiamin diphosphate (R03316, EC 1.2.4.2). Catalysed by 2-oxoglutarate dehydrogenase E1 component: sucA.
  [Dihydrolipoyllysine-residue succinyltransferase] S-glutaryldihydrolipoyllysine => Enzyme N6-(dihydrolipoyl)lysine + Glutaryl-CoA. Glutaryl-CoA + Enzyme N6-(dihydrolipoyl)lysine <=> CoA + [Dihydrolipoyllysine-residue succinyltransferase] S-glutaryldihydrolipoyllysine (R02571, EC 2.3.1.61). Catalysed by 2-oxoglutarate dehydrogenase E2 component (dihydrolipoamide succinyltransferase): odhB (QG404_10625).
  [Dihydrolipoyllysine-residue succinyltransferase] S-succinyldihydrolipoyllysine => Succinyl-CoA + Enzyme N6-(dihydrolipoyl)lysine. Succinyl-CoA + Enzyme N6-(dihydrolipoyl)lysine <=> CoA + [Dihydrolipoyllysine-residue succinyltransferase] S-succinyldihydrolipoyllysine (R02570, EC 2.3.1.61). Catalysed by 2-oxoglutarate dehydrogenase E2 component (dihydrolipoamide succinyltransferase): odhB.
  (R)-Lipoate => Lipoyl-AMP. ATP + (R)-Lipoate <=> Diphosphate + Lipoyl-AMP (R07770, EC 6.3.1.20). Catalysed by lipoate---protein ligase: QG404_09145.
  Octanoic acid => [Lipoyl-carrier protein E2]-N6-octanoyl-L-lysine. ATP + Octanoic acid + Lipoyl-carrier protein E2 <=> [Lipoyl-carrier protein E2]-N6-octanoyl-L-lysine + AMP + Diphosphate (R12429, EC 6.3.1.20). Catalysed by lipoate---protein ligase: QG404_09145.
  (R)-Lipoate => Lipoylprotein. ATP + (R)-Lipoate + Glycine cleavage system H <=> Lipoylprotein + AMP + Diphosphate (R12433, EC 6.3.1.20). Catalysed by lipoate---protein ligase: QG404_09145.
  Dihydrolipoate => Dihydrolipoyl-AMP. ATP + Dihydrolipoate <=> Dihydrolipoyl-AMP + Diphosphate (R12434). Catalysed by lipoate---protein ligase: QG404_09145.
  (R)-Lipoate => Enzyme N6-(lipoyl)lysine. ATP + (R)-Lipoate + Lipoyl-carrier protein E2 <=> Enzyme N6-(lipoyl)lysine + AMP + Diphosphate (R12449, EC 6.3.1.20). Catalysed by lipoate---protein ligase: QG404_09145.

Modules complete in this genome:
  Pyruvate oxidation, pyruvate => acetyl-CoA (M00307)
  Lipoic acid biosynthesis, plants and bacteria, octanoyl-ACP => dihydrolipoyl-E2/H (M00881)
